# Cardiolipin Biosynthesis CL(18:1(9Z)/20:2(11Z,14Z)/16:1(9Z)/22:5(7Z,10Z,13Z,16Z,19Z)) (SMP0215181)

Organism: Homo sapiens
Category: Metabolite Pathway / Metabolic

## Description
Cardiolipin (CL) is an important component of the inner mitochondrial membrane where it constitutes about 20% of the total lipid composition. It is essential for the optimal function of numerous enzymes that are involved in mitochondrial energy metabolism (Wikipedia). Cardiolipin biosynthesis occurs mainly in the mitochondria, but there also exists an alternative synthesis route for CDP-diacylglycerol that takes place in the endoplasmic reticulum. This second route may supplement this pathway. All membrane-localized enzymes are coloured dark green in the image. First, dihydroxyacetone phosphate (or glycerone phosphate) from glycolysis is used by the cytosolic enzyme glycerol-3-phosphate dehydrogenase [NAD(+)] to synthesize sn-glycerol 3-phosphate. Second, the mitochondrial outer membrane enzyme glycerol-3-phosphate acyltransferase esterifies an acyl-group to the sn-1 position of sn-glycerol 3-phosphate to form 1-acyl-sn-glycerol 3-phosphate (lysophosphatidic acid or LPA). Third, the enzyme 1-acyl-sn-glycerol-3-phosphate acyltransferase converts LPA into phosphatidic acid (PA or 1,2-diacyl-sn-glycerol 3-phosphate) by esterifying an acyl-group to the sn-2 position of the glycerol backbone. PA is then transferred to the inner mitochondrial membrane to continue cardiolipin synthesis. Fourth, magnesium-dependent phosphatidate cytidylyltransferase catalyzes the conversion of PA into CDP-diacylglycerol. Fifth, CDP-diacylglycerol--glycerol-3-phosphate 3-phosphatidyltransferase synthesizes phosphatidylglycerophosphate (PGP). Sixth, phosphatidylglycerophosphatase and protein-tyrosine phosphatase dephosphorylates PGP to form phosphatidylglycerol (PG). Last, cardiolipin synthase catalyzes the synthesis of cardiolipin by transferring a phosphatidyl group from a second CDP-diacylglycerol to PG. It requires a divalent metal cation cofactor.

## Reactions among these elements
1. Dihydroxyacetone phosphate + NADH => Glycerol 3-phosphate + NAD; catalysed by Glycerol-3-phosphate dehydrogenase [NAD(+)], cytoplasmic (GPD1)
2. Oleoyl-CoA + Glycerol 3-phosphate => Coenzyme A + LysoPA(18:1(9Z)/0:0); catalysed by Glycerol-3-phosphate acyltransferase (GPAM), glycerol-3-phosphate acyltransferase
3. LysoPA(18:1(9Z)/0:0) + Eicosadienoyl-CoA => Coenzyme A + PA(18:1(9Z)/20:2(11Z,14Z)); catalysed by 1-Acyl-sn-glycerol-3-phosphate acyltransferase epsilon

## Proteins
Glycerol-3-phosphate dehydrogenase [NAD(+)], cytoplasmic (GPD1, P21695); 1-Acyl-sn-glycerol-3-phosphate acyltransferase epsilon (AGPAT5, Q9NUQ2); Phosphatidate cytidylyltransferase 2 (CDS2, O95674); CDP-diacylglycerol--glycerol-3-phosphate 3-phosphatidyltransferase, mitochondrial (PGS1, Q32NB8); Phosphatidylglycerophosphatase and protein-tyrosine phosphatase 1 (PTPMT1, Q8WUK0); Cardiolipin synthase (CRLS1, Q9UJA2); Glycerol-3-phosphate acyltransferase

## Genes in the diagram
GPAM

## Metabolites
CDP-DG(16:1(9Z)/22:5(7Z,10Z,13Z,16Z,19Z)); Coenzyme A; Cytidine monophosphate; Cytidine triphosphate; Dihydroxyacetone phosphate; Eicosadienoyl-CoA; Glycerol 3-phosphate; Hydrogen Ion; LysoPA(18:1(9Z)/0:0); NAD; NADH; Oleoyl-CoA; PA(18:1(9Z)/20:2(11Z,14Z)); PG(16:0/16:0); Phosphate; Pyrophosphate; Water

## References
PMID 16678169, PMID 21173190, PMID 22409430, PMID 18238778, PMID 16460752, PMID 24549054, PMID 7772607, PMID 14702039, PMID 17974005